Cardiolipin Biosynthesis CL(15:0/i-17:0/24:0/a-25:0) (SMP0223237)

Organism: Homo sapiens
Category: Metabolite Pathway / Metabolic

Summary
Cardiolipin (CL) is an important component of the inner mitochondrial membrane where it constitutes about 20% of the total lipid composition. It is essential for the optimal function of numerous enzymes that are involved in mitochondrial energy metabolism (Wikipedia). Cardiolipin biosynthesis occurs mainly in the mitochondria, but there also exists an alternative synthesis route for CDP-diacylglycerol that takes place in the endoplasmic reticulum. This second route may supplement this pathway. All membrane-localized enzymes are coloured dark green in the image. First, dihydroxyacetone phosphate (or glycerone phosphate) from glycolysis is used by the cytosolic enzyme glycerol-3-phosphate dehydrogenase [NAD(+)] to synthesize sn-glycerol 3-phosphate. Second, the mitochondrial outer membrane enzyme glycerol-3-phosphate acyltransferase esterifies an acyl-group to the sn-1 position of sn-glycerol 3-phosphate to form 1-acyl-sn-glycerol 3-phosphate (lysophosphatidic acid or LPA). Third, the enzyme 1-acyl-sn-glycerol-3-phosphate acyltransferase converts LPA into phosphatidic acid (PA or 1,2-diacyl-sn-glycerol 3-phosphate) by esterifying an acyl-group to the sn-2 position of the glycerol backbone. PA is then transferred to the inner mitochondrial membrane to continue cardiolipin synthesis. Fourth, magnesium-dependent phosphatidate cytidylyltransferase catalyzes the conversion of PA into CDP-diacylglycerol. Fifth, CDP-diacylglycerol--glycerol-3-phosphate 3-phosphatidyltransferase synthesizes phosphatidylglycerophosphate (PGP). Sixth, phosphatidylglycerophosphatase and protein-tyrosine phosphatase dephosphorylates PGP to form phosphatidylglycerol (PG). Last, cardiolipin synthase catalyzes the synthesis of cardiolipin by transferring a phosphatidyl group from a second CDP-diacylglycerol to PG. It requires a divalent metal cation cofactor.

Reactions among these elements
1. Dihydroxyacetone phosphate + NADH => Glycerol 3-phosphate + NAD; catalysed by Glycerol-3-phosphate dehydrogenase [NAD(+)], cytoplasmic (GPD1)
2. CDP-DG(15:0/15:0) + Glycerol 3-phosphate => PGP(15:0/15:0) + Cytidine monophosphate; catalysed by CDP-diacylglycerol--glycerol-3-phosphate 3-phosphatidyltransferase, mitochondrial

Proteins
Glycerol-3-phosphate dehydrogenase [NAD(+)], cytoplasmic (GPD1, P21695); 1-Acyl-sn-glycerol-3-phosphate acyltransferase epsilon (AGPAT5, Q9NUQ2); Phosphatidate cytidylyltransferase 2 (CDS2, O95674); CDP-diacylglycerol--glycerol-3-phosphate 3-phosphatidyltransferase, mitochondrial (PGS1, Q32NB8); Phosphatidylglycerophosphatase and protein-tyrosine phosphatase 1 (PTPMT1, Q8WUK0); Cardiolipin synthase (CRLS1, Q9UJA2); Glycerol-3-phosphate acyltransferase

Genes in the diagram
GPAM

Metabolites
CDP-DG(15:0/15:0); Coenzyme A; Cytidine monophosphate; Cytidine triphosphate; Dihydroxyacetone phosphate; Glycerol 3-phosphate; Hydrogen Ion; LysoPA(15:0/0:0); NAD; NADH; Oleoyl-CoA; PA(15:0/15:0); PG(16:0/16:0); PGP(15:0/15:0); Phosphate; Pyrophosphate; Tetradecanoyl-CoA ; Water

References
PMID 16678169, PMID 21173190, PMID 22409430, PMID 18238778, PMID 16460752, PMID 24549054, PMID 7772607, PMID 14702039, PMID 17974005